One subsystem of SRR9205796.asm1 (Gibbons-Lab/2021_microbiome_course_data), a genome-scale metabolic model of an organism or community that the file does not name: 30 reactions and 20 genes.
The model file names no subsystems; reactions are grouped by the subsystem or pathway that their identifiers have in BiGG, VMH, KEGG or MetaCyc, so a group may be only a fragment of its pathway.

1. 4-aminobutyrate transaminase, EC 2.6.1.19
   4-Aminobutanoate + 2-Oxoglutarate => L-Glutamate + Succinic semialdehyde  (cytosol)
   Genes: k141_1_204

2. Acetylornithine transaminase, EC 2.6.1.11
   N2-Acetyl-L-ornithine + 2-Oxoglutarate <=> N-Acetyl-L-glutamate 5-semialdehyde + L-Glutamate  (cytosol)
   Genes: k141_1_204

3. N-acetyl-g-glutamyl-phosphate reductase, EC 1.2.1.38
   N-Acetyl-L-glutamate 5-semialdehyde + NADP+ + Phosphate <=> N-Acetyl-L-glutamyl 5-phosphate + H+ + NADPH  (cytosol)
   Genes: k141_1_205

4. N-acetylornithine deacetylase
   N-Acetyl-L-glutamate 5-semialdehyde + H2O => Acetate + L-Glutamate 5-semialdehyde  (cytosol)
   Genes: k141_96_149

5. L-glutamate 5-semialdehyde dehydratase (spontaneous)
   L-Glutamate 5-semialdehyde => 1-Pyrroline-5-carboxylate + H2O + H+  (cytosol)
   Genes: none (spontaneous)

6. Pyrroline-5-carboxylate reductase, EC 1.5.1.2
   1-Pyrroline-5-carboxylate + 2 H+ + NADPH => NADP+ + L-Proline  (cytosol)
   Genes: k141_1_203 or k141_58_10

7. Pyrroline-5-carboxylate reductase(nadh), EC 1.5.1.2, 1.5.99.8
   1-Pyrroline-5-carboxylate + 2 H+ + NADH => NAD+ + L-Proline  (cytosol)
   Genes: k141_1_203 or k141_58_10

8. Ornithine transaminase, EC 2.6.1.13
   2-Oxoglutarate + Ornithine <=> L-Glutamate 5-semialdehyde + L-Glutamate  (cytosol)
   Genes: k141_1_204

9. Glutamate 5-kinase, EC 2.7.2.11
   ATP + L-Glutamate => ADP + L-Glutamate 5-phosphate  (cytosol)
   Genes: k141_111_12 or k141_111_13

10. Glutamate-5-semialdehyde dehydrogenase, EC 1.2.1.41
   L-Glutamate 5-phosphate + H+ + NADPH => L-Glutamate 5-semialdehyde + NADP+ + Phosphate  (cytosol)
   Genes: k141_111_12

11. Glutamate 5 semialdehyde dehydrogenase, EC 1.2.1.41
   L-Glutamate 5-phosphate + H+ + NADH => L-Glutamate 5-semialdehyde + NAD+ + Phosphate  (cytosol)
   Genes: k141_111_12

12. Acetylglutamate kinase, EC 2.7.2.8
   N-Acetyl-L-glutamate + ATP => N-Acetyl-L-glutamyl 5-phosphate + ADP  (cytosol)
   Genes: k141_98_19

13. Acetylornithine deacetylase, EC 3.5.1.14, 3.5.1.16
   N2-Acetyl-L-ornithine + H2O => Acetate + Ornithine  (cytosol)
   Genes: k141_96_149

14. Ornithine carbamoyltransferase, EC 2.1.3.3
   Carbamoyl phosphate + Ornithine <=> L-Citrulline + H+ + Phosphate  (cytosol)
   Genes: k141_111_11

15. Argininosuccinate synthase, EC 6.3.4.5
   L-Aspartate + ATP + L-Citrulline => AMP + N(omega)-(L-Arginino)succinate + H+ + Diphosphate  (cytosol)
   Genes: k141_111_27 or k141_1_206

16. Argininosuccinate lyase, EC 4.3.2.1
   N(omega)-(L-Arginino)succinate <=> L-Arginine + Fumarate  (cytosol)
   Genes: k141_111_27

17. Arginine decarboxylase, EC 4.1.1.19
   L-Arginine + H+ => Agmatine + CO2  (cytosol)
   Genes: k141_98_20

18. L Arginine pyruvate transaminase, EC 2.6.1.84
   L-Arginine + Pyruvate <=> 2-Oxoarginine + L-Alanine  (cytosol)
   Genes: k141_98_39

19. Aminopeptidase (pro-gly)
   H2O + L-Prolinylglycine => Glycine + L-Proline  (cytosol)
   Genes: k141_72_98 or k141_8_41

20. Arginine decarboxylase, EC 4.1.1.19
   L-Arginine + H+ => Agmatine + CO2  (periplasm)
   Genes: k141_98_20

21. Carbamoyl-phosphate synthase (glutamine-hydrolysing), EC 6.3.5.5
   2 ATP + L-Glutamine + H2O + Bicarbonate => 2 ADP + Carbamoyl phosphate + L-Glutamate + 2 H+ + Phosphate  (cytosol)
   Genes: k141_39_21 or k141_39_22 or (k141_38_35 and k141_39_21) or (k141_39_21 and k141_39_22)

22. L hydroxyproline reductase  NAD, EC 1.5.1.12, 1.5.1.2
   L 1 Pyrroline 3 hydroxy 5 carboxylate + 2 H+ + NADH => Trans 4 Hydroxy L proline + NAD+  (cytosol)
   Genes: k141_58_10

23. L hydroxyproline reductase  NADP, EC 1.5.1.12, 1.5.1.2
   L 1 Pyrroline 3 hydroxy 5 carboxylate + 2 H+ + NADPH <=> Trans 4 Hydroxy L proline + NADP+  (cytosol)
   Genes: k141_58_10

24. 5-methylthioribose kinase, EC 2.7.1.100
   5-Methylthio-D-ribose + ATP => 5-Methylthio-5-deoxy-D-ribose 1-phosphate + ADP + H+  (cytosol)

25. 5-methylthioribose-1-phosphate isomerase, EC 5.3.1.23
   5-Methylthio-5-deoxy-D-ribose 1-phosphate <=> 5-Methylthio-5-deoxy-D-ribulose 1-phosphate  (cytosol)

26. 5-Methylthio-5-deoxy-D-ribulose 1-phosphate dehydratase, EC 4.2.1.109
   5-Methylthio-5-deoxy-D-ribulose 1-phosphate => 2,3-diketo-5-methylthio-1-phosphopentane + H2O  (cytosol)

27. PY5CCR
   L 1 Pyrroline 3 hydroxy 5 carboxylate + NADH + 2 H+ => Trans 4 Hydroxy L proline + NAD+  (cytosol)
   Genes: k141_58_10

28. PY5CCR2
   L 1 Pyrroline 3 hydroxy 5 carboxylate + NADPH + 2 H+ => Trans 4 Hydroxy L proline + NADP+  (cytosol)
   Genes: k141_58_10

29. PY5CDHE
   L 1 Pyrroline 3 hydroxy 5 carboxylate + 2 H2O + NADP+ => L erythro 4 Hydroxyglutamate + H+ + NADPH  (cytosol)

30. L erythro 4 Hydroxyglutamate2 oxoglutarate aminotransferase, EC 2.6.1.23
   2-Oxoglutarate + L erythro 4 Hydroxyglutamate => 4 Hydroxy 2 oxoglutarate + L-Glutamate  (cytosol)
   Genes: k141_11_33 or k141_53_11

Subsystem: Arginine and proline metabolism